A KEGG organism pathway
Organism: Thermotoga maritima MSB8 (Prokaryotes > Bacteria > Thermotogota > Thermotoga)
The steps and any description are KEGG's general ones. This genome's genes are matched to them by orthology.

## Reaction sequence 1
1. beta-D-Glucose 6-phosphate <=> D-Glucono-1,5-lactone 6-phosphate. beta-D-Glucose 6-phosphate + NADP+ <=> D-Glucono-1,5-lactone 6-phosphate + NADPH + H+ (R02736, EC 1.1.1.363, 1.1.1.49). Catalysed by glucose-6-phosphate 1-dehydrogenase: THEMA_08565. Alternatively: beta-D-Glucose 6-phosphate + NAD+ <=> D-Glucono-1,5-lactone 6-phosphate + NADH + H+ (R10907, EC 1.1.1.363). Catalysed by glucose-6-phosphate 1-dehydrogenase: THEMA_08565.
2. D-Glucono-1,5-lactone 6-phosphate <=> 6-Phospho-D-gluconate. D-Glucono-1,5-lactone 6-phosphate + H2O <=> 6-Phospho-D-gluconate (R02035, EC 3.1.1.31). Catalysed by 6-phosphogluconolactonase: THEMA_08570.
3. 6-Phospho-D-gluconate <=> D-Ribulose 5-phosphate. 6-Phospho-D-gluconate + NADP+ <=> D-Ribulose 5-phosphate + CO2 + NADPH + H+ (R01528, EC 1.1.1.44). Catalysed by 6-phosphogluconate dehydrogenase: THEMA_02535. Alternatively: 6-Phospho-D-gluconate + NAD+ <=> D-Ribulose 5-phosphate + CO2 + NADH + H+ (R10221, EC 1.1.1.343). Catalysed by 6-phosphogluconate dehydrogenase: THEMA_02535.
4. D-Ribulose 5-phosphate <=> D-Xylulose 5-phosphate (R01529, EC 5.1.3.1). Catalysed by ribulose-phosphate 3-epimerase: THEMA_05650.
5. From the product of step 3: D-Ribulose 5-phosphate <=> D-Ribose 5-phosphate. D-Ribose 5-phosphate <=> D-Ribulose 5-phosphate (R01056, EC 5.3.1.6). Catalysed by ribose 5-phosphate isomerase B: THEMA_08955.
6. D-Ribose 5-phosphate + D-Xylulose 5-phosphate <=> Sedoheptulose 7-phosphate + D-Glyceraldehyde 3-phosphate. Sedoheptulose 7-phosphate + D-Glyceraldehyde 3-phosphate <=> D-Ribose 5-phosphate + D-Xylulose 5-phosphate (R01641, EC 2.2.1.1). Catalysed by transketolase: THEMA_05415, THEMA_09575, THEMA_09580.
7. Sedoheptulose 7-phosphate + D-Glyceraldehyde 3-phosphate <=> D-Erythrose 4-phosphate + D-Fructose 6-phosphate (R08575, EC 2.2.1.2). Catalysed by transaldolase: THEMA_03250.
8. D-Erythrose 4-phosphate + D-Xylulose 5-phosphate <=> D-Fructose 6-phosphate + D-Glyceraldehyde 3-phosphate. D-Fructose 6-phosphate + D-Glyceraldehyde 3-phosphate <=> D-Erythrose 4-phosphate + D-Xylulose 5-phosphate (R01067, EC 2.2.1.1). Catalysed by transketolase: THEMA_05415, THEMA_09575, THEMA_09580.
9. D-Fructose 6-phosphate <=> alpha-D-Glucose 6-phosphate. alpha-D-Glucose 6-phosphate <=> D-Fructose 6-phosphate (R13199, EC 5.3.1.9). Catalysed by glucose-6-phosphate isomerase: THEMA_07400.
10. alpha-D-Glucose 6-phosphate <=> beta-D-Glucose 6-phosphate (R02739, EC 5.3.1.9). Catalysed by glucose-6-phosphate isomerase: THEMA_07400.

## Reaction sequence 2
1. Acetyl-CoA <=> Acetyl phosphate. Acetyl-CoA + Orthophosphate <=> CoA + Acetyl phosphate (R00230, EC 2.3.1.8). Catalysed by phosphate acetyltransferase: THEMA_08695; putative phosphotransacetylase: THEMA_02840.
2. Acetyl phosphate <=> Acetate. ATP + Acetate <=> ADP + Acetyl phosphate (R00315, EC 2.7.2.1). Catalysed by acetate kinase: THEMA_03355.

## Reaction sequence 3 (genes listed for only part of it)
1. CO2 + D-Ribulose 1,5-bisphosphate <=> 3-Phospho-D-glycerate. Reaction R00024. No gene is listed for this step.
2. 3-Phospho-D-glycerate <=> 3-Phospho-D-glyceroyl phosphate. ATP + 3-Phospho-D-glycerate <=> ADP + 3-Phospho-D-glyceroyl phosphate (R01512, EC 2.7.2.3). Catalysed by phosphoglycerate kinase: THEMA_01220.
3. 3-Phospho-D-glyceroyl phosphate <=> D-Glyceraldehyde 3-phosphate. D-Glyceraldehyde 3-phosphate + Orthophosphate + NAD+ <=> 3-Phospho-D-glyceroyl phosphate + NADH + H+ (R01061, EC 1.2.1.12). Catalysed by glyceraldehyde 3-phosphate dehydrogenase (phosphorylating): gapA (THEMA_01225).
4. D-Glyceraldehyde 3-phosphate <=> Glycerone phosphate (R01015, EC 5.3.1.1). Catalysed by triosephosphate isomerase (TIM): THEMA_01220.
5. D-Glyceraldehyde 3-phosphate + Glycerone phosphate <=> D-Fructose 1,6-bisphosphate. D-Fructose 1,6-bisphosphate <=> Glycerone phosphate + D-Glyceraldehyde 3-phosphate (R01068, EC 4.1.2.13). Catalysed by fructose-bisphosphate aldolase, class II: THEMA_03360.
6. D-Fructose 1,6-bisphosphate <=> D-Fructose 6-phosphate. Reaction R00762. No gene is listed for this step.
7. D-Fructose 6-phosphate + D-Glyceraldehyde 3-phosphate <=> D-Erythrose 4-phosphate + D-Xylulose 5-phosphate. Reaction R01067 (THEMA_05415, THEMA_09575, THEMA_09580), as in step 8 of reaction sequence 1.
8. D-Erythrose 4-phosphate + Glycerone phosphate <=> Sedoheptulose 1,7-bisphosphate. Sedoheptulose 1,7-bisphosphate <=> Glycerone phosphate + D-Erythrose 4-phosphate (R01829, EC 4.1.2.13). Catalysed by fructose-bisphosphate aldolase, class II: THEMA_03360.
9. From the product of step 7: D-Erythrose 4-phosphate + D-Fructose 6-phosphate <=> Sedoheptulose 7-phosphate + D-Glyceraldehyde 3-phosphate. Reaction R08575 (THEMA_03250), as in step 7 of reaction sequence 1.
10. From the product of step 8: Sedoheptulose 1,7-bisphosphate <=> Sedoheptulose 7-phosphate. Reaction R01845. No gene is listed for this step.
11. Sedoheptulose 7-phosphate + D-Glyceraldehyde 3-phosphate <=> D-Ribose 5-phosphate + D-Xylulose 5-phosphate. Reaction R01641 (THEMA_05415, THEMA_09575, THEMA_09580), as in step 6 of reaction sequence 1.
12. D-Ribose 5-phosphate <=> D-Ribulose 5-phosphate. Reaction R01056 (THEMA_08955), as in step 5 of reaction sequence 1.
13. From the product of step 11: D-Xylulose 5-phosphate <=> D-Ribulose 5-phosphate. Reaction R01529 (THEMA_05650), as in step 4 of reaction sequence 1.
14. D-Ribulose 5-phosphate <=> D-Ribulose 1,5-bisphosphate. Reaction R01523. No gene is listed for this step.

## Reaction sequence 4 (genes listed for only part of it)
1. D-Gluconic acid <=> 2-Dehydro-3-deoxy-D-gluconate. Reaction R01538. No gene is listed for this step.
2. 2-Dehydro-3-deoxy-D-gluconate <=> 2-Dehydro-3-deoxy-6-phospho-D-gluconate. ATP + 2-Dehydro-3-deoxy-D-gluconate <=> ADP + 2-Dehydro-3-deoxy-6-phospho-D-gluconate (R01541, EC 2.7.1.45). Catalysed by 2-dehydro-3-deoxygluconokinase: THEMA_04470.
3. 2-Dehydro-3-deoxy-6-phospho-D-gluconate <=> D-Glyceraldehyde 3-phosphate + Pyruvate (R05605, EC 4.1.2.14). Catalysed by 2-dehydro-3-deoxyphosphogluconate aldolase / (4S)-4-hydroxy-2-oxoglutarate aldolase: THEMA_04475.
4. D-Glyceraldehyde 3-phosphate <=> 3-Phospho-D-glyceroyl phosphate. Reaction R01061 (gapA), as in step 3 of reaction sequence 3.
5. 3-Phospho-D-glyceroyl phosphate <=> 3-Phospho-D-glycerate. Reaction R01512 (THEMA_01220), as in step 2 of reaction sequence 3.

## Further reactions
Fumarate <=> (S)-Malate. (S)-Malate <=> Fumarate + H2O (R01082, EC 4.2.1.2). Catalysed by fumarate hydratase subunit alpha: THEMA_01975; fumarate hydratase subunit beta: THEMA_01970.
Acetyl-CoA <=> Pyruvate. 2 Reduced ferredoxin + Acetyl-CoA + CO2 + 2 H+ <=> 2 Oxidized ferredoxin + Pyruvate + CoA (R01196, EC 1.2.7.1, 1.2.7.11). Catalysed by pyruvate ferredoxin oxidoreductase alpha subunit: porA (THEMA_04715); pyruvate ferredoxin oxidoreductase beta subunit: THEMA_04710; pyruvate ferredoxin oxidoreductase delta subunit: THEMA_04720; pyruvate ferredoxin oxidoreductase gamma subunit: THEMA_04725; 2-oxoglutarate/2-oxoacid ferredoxin oxidoreductase subunit alpha: THEMA_00245, THEMA_05440, THEMA_08515; 2-oxoglutarate/2-oxoacid ferredoxin oxidoreductase subunit beta: THEMA_02700, THEMA_05435, THEMA_08510.
Pyruvate <=> Phosphoenolpyruvate. ATP + Pyruvate + Orthophosphate <=> AMP + Phosphoenolpyruvate + Diphosphate (R00206, EC 2.7.9.1). Catalysed by pyruvate, orthophosphate dikinase: THEMA_03365.
Succinyl-CoA <=> 2-Oxoglutarate. 2 Reduced ferredoxin + Succinyl-CoA + CO2 + 2 H+ <=> 2 Oxidized ferredoxin + 2-Oxoglutarate + CoA (R01197, EC 1.2.7.11, 1.2.7.3). Catalysed by 2-oxoglutarate/2-oxoacid ferredoxin oxidoreductase subunit alpha: THEMA_00245, THEMA_05440, THEMA_08515; 2-oxoglutarate/2-oxoacid ferredoxin oxidoreductase subunit beta: THEMA_02700, THEMA_05435, THEMA_08510; 2-oxoglutarate ferredoxin oxidoreductase subunit delta: THEMA_00240, THEMA_05445; 2-oxoglutarate ferredoxin oxidoreductase subunit gamma: THEMA_02695, THEMA_05430.
2-Oxoglutarate <=> Isocitrate. Isocitrate + NADP+ <=> 2-Oxoglutarate + CO2 + NADPH + H+ (R00267, EC 1.1.1.42). Catalysed by isocitrate dehydrogenase: THEMA_08600.
Oxaloacetate + Acetyl-CoA <=> Citrate. Citrate + CoA <=> Acetyl-CoA + H2O + Oxaloacetate (R00351, EC 2.3.3.1, 2.3.3.5). Catalysed by citrate synthase: THEMA_03275.
Isocitrate <=> Oxalosuccinate. Isocitrate + NADP+ <=> Oxalosuccinate + NADPH + H+ (R01899, EC 1.1.1.42). Catalysed by isocitrate dehydrogenase: THEMA_08600.
Oxalosuccinate <=> 2-Oxoglutarate. Oxalosuccinate <=> 2-Oxoglutarate + CO2 (R00268, EC 1.1.1.42). Catalysed by isocitrate dehydrogenase: THEMA_08600.
2-Oxoglutarate <=> L-Glutamate. L-Glutamate + NADP+ + H2O <=> 2-Oxoglutarate + Ammonia + NADPH + H+ (R00248, EC 1.4.1.13, 1.4.1.3). Catalysed by glutamate dehydrogenase (NAD(P)+): THEMA_09280; glutamate synthase (NADPH) small chain: THEMA_06045, THEMA_08245.
Glycine <=> L-Serine. 5,10-Methylenetetrahydrofolate + Glycine + H2O <=> Tetrahydrofolate + L-Serine (R00945, EC 2.1.2.1). Catalysed by glycine hydroxymethyltransferase: glyA (THEMA_01060).
D-Glycerate <=> 2-Phospho-D-glycerate. D-Glycerate + ATP <=> 2-Phospho-D-glycerate + ADP (R08572, EC 2.7.1.165). Catalysed by glycerate 2-kinase: THEMA_06355.
2-Phospho-D-glycerate <=> Phosphoenolpyruvate. 2-Phospho-D-glycerate <=> Phosphoenolpyruvate + H2O (R00658, EC 4.2.1.11). Catalysed by enolase 1/2/3: eno (THEMA_00250).
CO2 <=> CO. CO + H2O + 2 Oxidized ferredoxin <=> CO2 + 2 Reduced ferredoxin + 2 H+ (R07157, EC 1.2.7.4). Catalysed by anaerobic carbon-monoxide dehydrogenase iron sulfur subunit: THEMA_02750.
Formate + Tetrahydrofolate <=> 10-Formyltetrahydrofolate. Tetrahydrofolate + Formate + ATP <=> ADP + Orthophosphate + 10-Formyltetrahydrofolate (R00943, EC 6.3.4.3). Catalysed by formate--tetrahydrofolate ligase: THEMA_05395.
10-Formyltetrahydrofolate <=> 5,10-Methenyltetrahydrofolate. 5,10-Methenyltetrahydrofolate + H2O <=> 10-Formyltetrahydrofolate + H+ (R01655, EC 3.5.4.9). Catalysed by methylenetetrahydrofolate dehydrogenase (NADP+) / methenyltetrahydrofolate cyclohydrolase: THEMA_05390.
5,10-Methenyltetrahydrofolate <=> 5,10-Methylenetetrahydrofolate. 5,10-Methylenetetrahydrofolate + NADP+ <=> 5,10-Methenyltetrahydrofolate + NADPH (R01220, EC 1.5.1.5). Catalysed by methylenetetrahydrofolate dehydrogenase (NADP+) / methenyltetrahydrofolate cyclohydrolase: THEMA_05390.
(2R)-O-Phospho-3-sulfolactate <=> (2R)-3-Sulfolactate. (2R)-O-Phospho-3-sulfolactate + H2O <=> (2R)-3-Sulfolactate + Orthophosphate (R05789, EC 3.1.3.71). Catalysed by 2-phosphosulfolactate phosphatase: THEMA_00665.
L-Aspartate <=> 4-Phospho-L-aspartate. ATP + L-Aspartate <=> ADP + 4-Phospho-L-aspartate (R00480, EC 2.7.2.4). Catalysed by aspartate kinase: THEMA_06710; bifunctional aspartokinase / homoserine dehydrogenase 1: THEMA_01940.
4-Phospho-L-aspartate <=> L-Aspartate 4-semialdehyde. L-Aspartate 4-semialdehyde + Orthophosphate + NADP+ <=> 4-Phospho-L-aspartate + NADPH + H+ (R02291, EC 1.2.1.11). Catalysed by aspartate-semialdehyde dehydrogenase: THEMA_06685.
L-Ribulose 5-phosphate <=> D-Xylulose 5-phosphate (R05850, EC 5.1.3.4). Catalysed by L-ribulose-5-phosphate 4-epimerase: THEMA_03310.
D-Galacturonate <=> D-Tagaturonate (R01983, EC 5.3.1.12). Catalysed by glucuronate isomerase: THEMA_04485.
D-Fructose 6-phosphate <=> D-Fructose 1,6-bisphosphate. ATP + D-Fructose 6-phosphate <=> ADP + D-Fructose 1,6-bisphosphate (R00756, EC 2.7.1.11). Catalysed by 6-phosphofructokinase 1: THEMA_03680; ATP-dependent phosphofructokinase / diphosphate-dependent phosphofructokinase: THEMA_03280.
Pyruvate <=> Phosphoenolpyruvate. ATP + Pyruvate <=> ADP + Phosphoenolpyruvate (R00200, EC 2.7.1.40). Catalysed by pyruvate kinase: THEMA_03685.
Pyruvate <=> Acetyl-CoA. Pyruvate + CoA + NAD+ <=> Acetyl-CoA + CO2 + NADH + H+ (R00209, EC 1.2.1.104). Catalysed by dihydrolipoyl dehydrogenase: THEMA_02815.
L-Glutamate <=> L-Glutamine. 2 L-Glutamate + NADP+ <=> L-Glutamine + 2-Oxoglutarate + NADPH + H+ (R00114, EC 1.4.1.13). Catalysed by glutamate synthase (NADPH) small chain: THEMA_06045, THEMA_08245.
L-Glutamate <=> 2-Oxoglutarate. L-Glutamate + NAD+ + H2O <=> 2-Oxoglutarate + Ammonia + NADH + H+ (R00243, EC 1.4.1.3). Catalysed by glutamate dehydrogenase (NAD(P)+): THEMA_09280.
2-Oxoglutarate <=> Succinyl-CoA. 2-Oxoglutarate + CoA + NAD+ <=> Succinyl-CoA + CO2 + NADH + H+ (R08549, EC 1.2.1.105). Catalysed by dihydrolipoyl dehydrogenase: THEMA_02815.
L-Glutamate <=> L-Glutamyl-tRNA(Glu). tRNA(Glu) + L-Glutamate + ATP <=> L-Glutamyl-tRNA(Glu) + Diphosphate + AMP (R05578, EC 6.1.1.17). Catalysed by glutamyl-tRNA synthetase: THEMA_04795.
3-Phospho-D-glycerate <=> 3-Phosphonooxypyruvate. 3-Phospho-D-glycerate + NAD+ <=> 3-Phosphonooxypyruvate + NADH + H+ (R01513, EC 1.1.1.95). Catalysed by D-3-phosphoglycerate dehydrogenase / 2-oxoglutarate reductase: THEMA_03090.
Glycerone phosphate <=> Methylglyoxal. Glycerone phosphate <=> Methylglyoxal + Orthophosphate (R01016, EC 4.2.3.3). Catalysed by methylglyoxal synthase: THEMA_08410.
D-Fructose 6-phosphate <=> D-Fructose 1,6-bisphosphate. Diphosphate + D-Fructose 6-phosphate <=> Orthophosphate + D-Fructose 1,6-bisphosphate (R00764, EC 2.7.1.90). Catalysed by ATP-dependent phosphofructokinase / diphosphate-dependent phosphofructokinase: THEMA_03280.
D-Ribose 5-phosphate <=> 5-Phospho-alpha-D-ribose 1-diphosphate. ATP + D-Ribose 5-phosphate <=> AMP + 5-Phospho-alpha-D-ribose 1-diphosphate (R01049, EC 2.7.6.1). Catalysed by ribose-phosphate pyrophosphokinase: THEMA_06105.
Glutaconyl-1-CoA <=> Crotonoyl-CoA. Glutaconyl-1-CoA <=> Crotonoyl-CoA + CO2 (R03028, EC 1.3.8.6, 7.2.4.5). Catalysed by carboxybiotin decarboxylase: THEMA_00235; glutaconyl-CoA/methylmalonyl-CoA decarboxylase subunit gamma: THEMA_01075; glutaconyl-CoA/methylmalonyl-CoA decarboxylase subunit delta: THEMA_01080.
L-Serine <=> O-Acetyl-L-serine. L-Serine + Acetyl-CoA <=> O-Acetyl-L-serine + CoA (R00586, EC 2.3.1.30). Catalysed by serine O-acetyltransferase: THEMA_01335.
Hydrogen sulfide + O-Acetyl-L-serine <=> Acetate + L-Cysteine. O-Acetyl-L-serine + Hydrogen sulfide <=> L-Cysteine + Acetate (R00897, EC 2.5.1.47). Catalysed by cysteine synthase: THEMA_01340.
L-Serine <=> 5,10-Methylenetetrahydromethanopterin. L-Serine + 5,6,7,8-Tetrahydromethanopterin <=> 5,10-Methylenetetrahydromethanopterin + Glycine + H2O (R09099, EC 2.1.2.1). Catalysed by glycine hydroxymethyltransferase: glyA.
2-Phospho-D-glycerate <=> 3-Phospho-D-glycerate (R01518, EC 5.4.2.12). Catalysed by 2,3-bisphosphoglycerate-independent phosphoglycerate mutase: THEMA_05355.
alpha-D-Glucose 6-phosphate <=> beta-D-Fructose 6-phosphate (R02740, EC 5.3.1.9). Catalysed by glucose-6-phosphate isomerase: THEMA_07400.
D-Gluconic acid <=> 6-Phospho-D-gluconate. ATP + D-Gluconic acid <=> ADP + 6-Phospho-D-gluconate (R01737, EC 2.7.1.12). Catalysed by gluconokinase: THEMA_02510.
L-Aspartate 4-semialdehyde <=> (2S,4S)-4-Hydroxy-2,3,4,5-tetrahydrodipicolinate. L-Aspartate 4-semialdehyde + Pyruvate <=> (2S,4S)-4-Hydroxy-2,3,4,5-tetrahydrodipicolinate + H2O (R10147, EC 4.3.3.7). Catalysed by 4-hydroxy-tetrahydrodipicolinate synthase: THEMA_06695.
D-Tagaturonate <=> D-Fructuronate (R11624, EC 5.1.2.7). Catalysed by tagaturonate epimerase: THEMA_02525.
Ammonia <=> L-Glutamine. ATP + L-Glutamate + Ammonia <=> ADP + Orthophosphate + L-Glutamine (R00253, EC 6.3.1.2). Catalysed by glutamine synthetase: THEMA_09630.
Acrylic acid <=> Acrylamide. Acrylic acid + Ammonia <=> Acrylamide + H2O (R05551, EC 3.5.1.4). Catalysed by amidase: THEMA_04210.
3'-Phosphoadenylyl sulfate <=> Adenylyl sulfate. 3'-Phosphoadenylyl sulfate + H2O <=> Adenylyl sulfate + Orthophosphate (R00508, EC 3.1.3.7). Catalysed by bifunctional oligoribonuclease and PAP phosphatase NrnA: THEMA_06275.
O-Phospho-L-serine <=> L-Serine. O-Phospho-L-serine + H2O <=> L-Serine + Orthophosphate (R00582, EC 3.1.3.3). Catalysed by phosphoserine phosphatase: THEMA_07465.
Ethanol <=> Acetaldehyde. Ethanol + NAD+ <=> Acetaldehyde + NADH + H+ (R00754, EC 1.1.1.1). Catalysed by alcohol dehydrogenase: THEMA_00035, THEMA_04250.
D-Fructose 1-phosphate <=> Glycerone phosphate. D-Fructose 1-phosphate <=> Glycerone phosphate + D-Glyceraldehyde (R02568, EC 4.1.2.13). Catalysed by fructose-bisphosphate aldolase, class II: THEMA_03360.
alpha-D-Glucose <=> beta-D-Glucose (R01602, EC 5.1.3.3). Catalysed by aldose 1-epimerase: THEMA_03315.
beta-D-Glucose <=> beta-D-Glucose 6-phosphate. ATP + beta-D-Glucose <=> ADP + beta-D-Glucose 6-phosphate (R01600, EC 2.7.1.2). Catalysed by glucokinase: THEMA_06955.
alpha-D-Glucose <=> alpha-D-Glucose 6-phosphate. ATP + alpha-D-Glucose <=> ADP + alpha-D-Glucose 6-phosphate (R01786, EC 2.7.1.2). Catalysed by glucokinase: THEMA_06955.
myo-Inositol <=> 2,4,6/3,5-Pentahydroxycyclohexanone. myo-Inositol + NAD+ <=> 2,4,6/3,5-Pentahydroxycyclohexanone + NADH + H+ (R01183, EC 1.1.1.18). Catalysed by myo-inositol 2-dehydrogenase / D-chiro-inositol 1-dehydrogenase: THEMA_02655.
Benzoyl phosphate <=> Benzoate. Benzoyl phosphate + H2O <=> Benzoate + Orthophosphate (R01421, EC 3.6.1.7). Catalysed by acylphosphatase: THEMA_06460.
D-Glucuronate <=> D-Fructuronate (R01482, EC 5.3.1.12). Catalysed by glucuronate isomerase: THEMA_04485.
L-Homoserine <=> O-Phospho-L-homoserine. ATP + L-Homoserine <=> ADP + O-Phospho-L-homoserine (R01771, EC 2.7.1.39). Catalysed by homoserine kinase: THEMA_01950.
O-Phospho-L-homoserine <=> L-Threonine. O-Phospho-L-homoserine + H2O <=> L-Threonine + Orthophosphate (R01466, EC 4.2.3.1). Catalysed by threonine synthase: THEMA_01945.
L-Threonine <=> Glycine. L-Threonine <=> Glycine + Acetaldehyde (R00751, EC 4.1.2.48). Catalysed by threonine aldolase: THEMA_05515.
L-Homoserine <=> L-Aspartate 4-semialdehyde. L-Homoserine + NAD+ <=> L-Aspartate 4-semialdehyde + NADH + H+ (R01773, EC 1.1.1.3). Catalysed by bifunctional aspartokinase / homoserine dehydrogenase 1: THEMA_01940.
L-Homoserine <=> L-Aspartate 4-semialdehyde. L-Homoserine + NADP+ <=> L-Aspartate 4-semialdehyde + NADPH + H+ (R01775, EC 1.1.1.3). Catalysed by bifunctional aspartokinase / homoserine dehydrogenase 1: THEMA_01940.
L-Homoserine <=> O-Succinyl-L-homoserine. Succinyl-CoA + L-Homoserine <=> CoA + O-Succinyl-L-homoserine (R01777, EC 2.3.1.46). Catalysed by homoserine O-succinyltransferase/O-acetyltransferase: THEMA_00230.
Pectate <=> 4-(4-Deoxy-alpha-D-gluc-4-enuronosyl)-D-galacturonate. Pectate <=> 4-(4-Deoxy-alpha-D-gluc-4-enuronosyl)-D-galacturonate + Pectate (R02361, EC 4.2.2.2). Catalysed by pectate lyase: THEMA_02560.
L-Rhamnose <=> L-Rhamnulose (R02437, EC 5.3.1.14). Catalysed by L-rhamnose isomerase / sugar isomerase: THEMA_09005.
L-Rhamnulose <=> L-Rhamnulose 1-phosphate. ATP + L-Rhamnulose <=> ADP + L-Rhamnulose 1-phosphate (R03014, EC 2.7.1.5). Catalysed by rhamnulokinase: THEMA_08995.
L-Rhamnulose 1-phosphate <=> (S)-Lactaldehyde + Glycerone phosphate. L-Rhamnulose 1-phosphate <=> Glycerone phosphate + (S)-Lactaldehyde (R02263, EC 4.1.2.19). Catalysed by rhamnulose-1-phosphate aldolase: THEMA_09000.
(S)-Lactate <=> Pyruvate. (S)-Lactate + NAD+ <=> Pyruvate + NADH + H+ (R00703, EC 1.1.1.27). Catalysed by L-lactate dehydrogenase: THEMA_04835.
D-Mannonate <=> D-Fructuronate. D-Mannonate + NAD+ <=> D-Fructuronate + NADH + H+ (R02454, EC 1.1.1.57). Catalysed by fructuronate reductase: THEMA_04465.
N-Succinyl-LL-2,6-diaminoheptanedioate <=> LL-2,6-Diaminoheptanedioate. N-Succinyl-LL-2,6-diaminoheptanedioate + H2O <=> Succinate + LL-2,6-Diaminoheptanedioate (R02734, EC 3.5.1.18). Catalysed by succinyl-diaminopimelate desuccinylase: THEMA_05915.
LL-2,6-Diaminoheptanedioate <=> meso-2,6-Diaminoheptanedioate (R02735, EC 5.1.1.7). Catalysed by diaminopimelate epimerase: THEMA_06690.
meso-2,6-Diaminoheptanedioate <=> L-Lysine. meso-2,6-Diaminoheptanedioate <=> L-Lysine + CO2 (R00451, EC 4.1.1.20). Catalysed by diaminopimelate decarboxylase: THEMA_06715.
L-Fucose <=> L-Fuculose (R03163, EC 5.3.1.25, 5.3.1.3). Catalysed by L-fucose/D-arabinose isomerase: THEMA_03190.
D-Allose 6-phosphate <=> D-Allulose 6-phosphate (R09030, EC 5.3.1.6). Catalysed by ribose 5-phosphate isomerase B: THEMA_08955.
2,3,4,5-Tetrahydrodipicolinate <=> (2S,4S)-4-Hydroxy-2,3,4,5-tetrahydrodipicolinate. 2,3,4,5-Tetrahydrodipicolinate + NAD+ + H2O <=> (2S,4S)-4-Hydroxy-2,3,4,5-tetrahydrodipicolinate + NADH + H+ (R04198, EC 1.17.1.8). Catalysed by 4-hydroxy-tetrahydrodipicolinate reductase: THEMA_06700.
2,3,4,5-Tetrahydrodipicolinate <=> (2S,4S)-4-Hydroxy-2,3,4,5-tetrahydrodipicolinate. 2,3,4,5-Tetrahydrodipicolinate + NADP+ + H2O <=> (2S,4S)-4-Hydroxy-2,3,4,5-tetrahydrodipicolinate + NADPH + H+ (R04199, EC 1.17.1.8). Catalysed by 4-hydroxy-tetrahydrodipicolinate reductase: THEMA_06700.
N-Succinyl-LL-2,6-diaminoheptanedioate <=> N-Succinyl-2-L-amino-6-oxoheptanedioate. N-Succinyl-LL-2,6-diaminoheptanedioate + 2-Oxoglutarate <=> N-Succinyl-2-L-amino-6-oxoheptanedioate + L-Glutamate (R04475, EC 2.6.1.17). Catalysed by acetylornithine/N-succinyldiaminopimelate aminotransferase: THEMA_05275.
trans-3-Chloro-2-propene-1-ol <=> trans-3-Chloroallyl aldehyde. trans-3-Chloro-2-propene-1-ol + NAD+ <=> trans-3-Chloroallyl aldehyde + NADH + H+ (R05233, EC 1.1.1.1). Catalysed by alcohol dehydrogenase: THEMA_00035, THEMA_04250.
cis-3-Chloro-2-propene-1-ol <=> cis-3-Chloroallyl aldehyde. cis-3-Chloro-2-propene-1-ol + NAD+ <=> cis-3-Chloroallyl aldehyde + NADH + H+ (R05234, EC 1.1.1.1). Catalysed by alcohol dehydrogenase: THEMA_00035, THEMA_04250.
D-Mannonate <=> 2-Dehydro-3-deoxy-D-gluconate. D-Mannonate <=> 2-Dehydro-3-deoxy-D-gluconate + H2O (R05606, EC 4.2.1.8). Catalysed by mannonate dehydratase: THEMA_04460.
1-Hydroxymethylnaphthalene <=> 1-Naphthaldehyde. 1-Hydroxymethylnaphthalene + NAD+ <=> 1-Naphthaldehyde + NADH + H+ (R06917, EC 1.1.1.1). Catalysed by alcohol dehydrogenase: THEMA_00035, THEMA_04250.
(2-Naphthyl)methanol <=> 2-Naphthaldehyde. (2-Naphthyl)methanol + NAD+ <=> 2-Naphthaldehyde + NADH + H+ (R06927, EC 1.1.1.1). Catalysed by alcohol dehydrogenase: THEMA_00035, THEMA_04250.
2-Phenylacetamide <=> Phenylacetic acid. 2-Phenylacetamide + H2O <=> Phenylacetic acid + Ammonia (R02540, EC 3.5.1.4). Catalysed by amidase: THEMA_04210.
Benzamide <=> Benzoate. Benzamide + H2O <=> Benzoate + Ammonia (R05590, EC 3.5.1.4). Catalysed by amidase: THEMA_04210.
2,4-Diamino-6-nitrotoluene <=> 2,4-Diamino-6-hydroxylaminotoluene (R08034, EC 1.2.7.1). Catalysed by pyruvate ferredoxin oxidoreductase alpha subunit: porA; pyruvate ferredoxin oxidoreductase beta subunit: THEMA_04710; pyruvate ferredoxin oxidoreductase delta subunit: THEMA_04720; pyruvate ferredoxin oxidoreductase gamma subunit: THEMA_04725; anaerobic carbon-monoxide dehydrogenase iron sulfur subunit: THEMA_02750.
1D-chiro-Inositol <=> 1-Keto-D-chiro-inositol. 1D-chiro-Inositol + NAD+ <=> 1-Keto-D-chiro-inositol + NADH + H+ (R09951, EC 1.1.1.369). Catalysed by myo-inositol 2-dehydrogenase / D-chiro-inositol 1-dehydrogenase: THEMA_02655.

This pathway is Microbial metabolism in diverse environments - Thermotoga maritima MSB8.
KEGG pathway tmi01120
Class: Pathway map

## Modules complete in this genome
Pentose phosphate pathway (Pentose phosphate cycle) (M00004)
Pentose phosphate pathway, oxidative phase, glucose-6P => ribulose-5P (M00006)
Pentose phosphate pathway, non-oxidative phase, fructose-6P => ribose-5P (M00007)
Phosphate acetyltransferase-acetate kinase pathway, acetyl-CoA => acetate (M00579)

## Related pathways
Glycolysis / Gluconeogenesis; Citrate cycle (TCA cycle); Pentose phosphate pathway; Fructose and mannose metabolism; Ascorbate and aldarate metabolism; Purine metabolism; Glycine, serine and threonine metabolism; Lysine biosynthesis; Tyrosine metabolism; Phenylalanine metabolism; Inositol phosphate metabolism; Pyruvate metabolism; Chloroalkane and chloroalkene degradation; Naphthalene degradation; Aminobenzoate degradation; Glyoxylate and dicarboxylate metabolism; Nitrotoluene degradation; Styrene degradation; Methane metabolism; Carbon fixation by Calvin cycle; Other carbon fixation pathways; Vitamin B6 metabolism; Nicotinate and nicotinamide metabolism; Nitrogen metabolism; Sulfur metabolism
